One subsystem of Model_iJB785 (Doeme/ISB18), a genome-scale metabolic model of Synechococcus elongatus PCC 7942 = FACHB-805: 16 reactions and 10 genes.

1. Geranylgeranyl-diphosphate geranylgeranyl-diphosphate geranylgeranyltransferase, EC 2.5.1.32, 2.5.1.99
   2 Geranylgeranyl diphosphate → Prephytoene diphosphate + Diphosphate  (cytosol)
   Genes: Synpcc7942_1984

2. Prephytoene diphosphate geranylgeranyl-diphosphategeranylgeranyltransferase
   Prephytoene diphosphate → Diphosphate + Phytoene  (cytosol)
   Genes: Synpcc7942_1984

3. Phytoene dehydrogenase
   Phytoene + NADP+ → Phytofluene + H+ + NADPH  (cytosol)
   Genes: Synpcc7942_1983

4. Phytofluene dehydrogenase
   Phytofluene + NADP+ → H+ + zeta-Carotene + NADPH  (cytosol)
   Genes: Synpcc7942_1983

5. Zeta-carotene desaturase
   Oxygen + H+ + zeta-Carotene + NADPH → Neurosporene + 2 H2O + NADP+  (cytosol)
   Genes: Synpcc7942_1512

6. Neurosporene oxidoreductase
   Oxygen + Neurosporene + H+ + NADPH → 2 H2O + Lycopene + NADP+  (cytosol)
   Genes: Synpcc7942_1512 and Synpcc7942_1246

7. Lycopene cyclase (gamma-carotene producing)
   Lycopene ⇌ gamma-Carotene  (cytosol)
   Genes: Synpcc7942_2062

8. Lycopene cyclase (beta-carotene producing)
   gamma-Carotene ⇌ beta-Carotene  (cytosol)
   Genes: Synpcc7942_2062

9. Beta-carotene hydroxylase (beta-cryptoxanthin forming)
   Oxygen + NADH + H+ + beta-Carotene → beta-Cryptoxanthin + H2O + NAD+  (cytosol)
   Genes: Synpcc7942_2439

10. Beta-carotene hydroxylase (zeaxanthin forming)
   Oxygen + beta-Cryptoxanthin + NADH + H+ → Zeaxanthin + H2O + NAD+  (cytosol)
   Genes: Synpcc7942_2439

11. Zeaxanthin hydroxylase (caloxanthin forming)
   Oxygen + Zeaxanthin + H+ + NADPH → H2O + NADP+ + caloxanthin  (cytosol)
   Genes: Synpcc7942_0680

12. Caloxanthin hydroxylase (nostoxanthin forming)
   Oxygen + H+ + NADPH + caloxanthin → H2O + NADP+ + nostoxanthin  (cytosol)
   Genes: Synpcc7942_0680

13. 15-cis-phytoene:plastoquinone oxidoreductase
   2 Plastoquinone-9 [thylakoid membrane] + Phytoene [cytosol] → 2 Plastoquinol-9 [thylakoid membrane] + 9,15,9-tricis-zeta-Carotene [cytosol]
   Genes: Synpcc7942_1983

14. 9,15,9-tricis-zeta-carotene cis-trans-isomerase
   9,15,9-tricis-zeta-Carotene → 9,9-dicis-zeta-Carotene  (cytosol)
   Genes: Synpcc7942_1979

15. 7,9,9-tricis-neurosporene:quinone oxidoreductase
   2 Plastoquinone-9 [thylakoid membrane] + 9,9-dicis-zeta-Carotene [cytosol] → 2 Plastoquinol-9 [thylakoid membrane] + 7,9,7,9-tetracis-Lycopene [cytosol]
   Genes: Synpcc7942_1512

16. 7,9,7,9-tetracis-lycopene cis-trans-isomerase
   7,9,7,9-tetracis-Lycopene → Lycopene  (cytosol)
   Genes: Synpcc7942_1246 or Synpcc7942_1723 or Synpcc7942_0970

Genes: Synpcc7942_2062, Synpcc7942_1512, Synpcc7942_1246, Synpcc7942_1983, Synpcc7942_1984, Synpcc7942_2439, Synpcc7942_1979, Synpcc7942_1723, Synpcc7942_0970, Synpcc7942_0680

Subsystem: Carotenoid biosynthesis